Cysteine Metabolism in Desulfitobacterium hafniense DCB 2
Subsystem of EMBL GEMs Desulfitobacterium hafniense DCB 2, a genome-scale metabolic model of Desulfitobacterium hafniense DCB 2. It holds 10 reactions and 12 genes.
The model file names no subsystems; reactions are grouped by the subsystem or pathway that their identifiers have in BiGG, VMH, KEGG or MetaCyc, so a group may be only a fragment of its pathway.

1. Alanyl aminopeptidase (cys-gly) (AMPTASECG), EC 3.4.13.18
   Cys-Gly + H2O -> L-Cysteine + Glycine  (cytosol)
   Genes: WP_011460327.1 or WP_015943916.1

2. Cysteine Desulfhydrase (CYSDS), EC 4.4.1.8
   L-Cysteine + H2O -> Hydrogen sulfide + Ammonium + Pyruvate  (cytosol)
   Genes: WP_005816836.1 or WP_015943398.1

3. Cysteine synthase (CYSS), EC 2.5.1.65
   O-Acetyl-L-serine + Hydrogen sulfide -> Acetate + L-Cysteine + H+  (cytosol)
   Genes: WP_015943233.1

4. Cysteine desulfurase (CYSDSF)
   L-Cysteine -> L-Alanine + Sulfur  (cytosol)
   Genes: WP_011460327.1

5. Cysteine transaminase (CYSTA), EC 2.6.1.3
   2-Oxoglutarate + L-Cysteine <-> L-Glutamate + Mercaptopyruvate  (cytosol)
   Genes: WP_015944380.1

6. 3',5'-bisphosphate nucleotidase (BPNT), EC 3.1.3.7
   H2O + Adenosine 3',5'-bisphosphate -> AMP + Phosphate  (cytosol)
   Genes: WP_005812070.1

7. Sulfate adenyltransferase (SADT2), EC 2.7.7.4
   ATP + GTP + H2O + Sulfate -> Adenosine 5'-phosphosulfate + GDP + Phosphate + Diphosphate  (cytosol)
   Genes: WP_005810165.1 or (WP_005816487.1 and WP_015945028.1)

8. Serine O-acetyltransferase (SERAT), EC 2.3.1.30
   Acetyl-CoA + L-Serine <-> O-Acetyl-L-serine + Coenzyme A  (cytosol)
   Genes: WP_011459083.1

9. O-acetyl-L-serine sulfhydrylase (SLCYSS), EC 2.5.1.47
   O-Acetyl-L-serine + Thiosulfate -> Acetate + S-Sulfo-L-cysteine  (cytosol)
   Genes: WP_015945056.1

10. S-sulfo-L-cysteine sulfite lyase (SCYSSL)
   2 Reduced glutathione + S-Sulfo-L-cysteine -> L-Cysteine + Oxidized glutathione + H+ + Sulfite  (cytosol)